KBase model GCF_001584185.1: Porphyrin and chlorophyll metabolism
Organism: Collimonas pratensis
24 reactions and 14 genes.
The model file names no subsystems; reactions are grouped by the subsystem or pathway that their identifiers have in BiGG, VMH, KEGG or MetaCyc, so a group may be only a fragment of its pathway.

- 4 H+ + UroporphyrinogenI <-> 4 CO2 + CoproporphyrinogenI in the cytosol. Uroporphyrinogen I carboxy-lyase (EC 4.1.1.37), encoded by CPter91_RS24985.
- ATP + (R)-1-Aminopropan-2-yl phosphate + Adenosylcobyric acid <-> ADP + Phosphate + H+ + Adenosyl cobinamide phosphate in the cytosol. adenosylcobyric acid:(R)-1-aminopropan-2-yl phosphate ligase (EC 6.3.1.10), encoded by CPter91_RS18040.
- GTP + Adenosyl cobinamide phosphate -> PPi + H+ + Adenosylcobinamide-GDP in the cytosol. Adenosyl cobinamide phosphate guanyltransferase (EC 2.7.7.62), no gene assigned.
- alpha-Ribazole + Adenosylcobinamide-GDP -> H+ + GMP + Calomide in the cytosol. Adenosylcobalamin 5'-phosphate synthase (EC 2.7.8.26), no gene assigned.
- 2 5-Aminolevulinate -> 2 H2O + H+ + Porphobilinogen in the cytosol. 5-aminolevulinate hydro-lyase (adding 5-aminolevulinate and cyclizing; porphobilinogen-forming) (EC 4.2.1.24), encoded by CPter91_RS02380.
- H2O + 4 Porphobilinogen -> 4 NH3 + Hydroxymethylbilane in the cytosol. porphobilinogen:(4-[2-carboxyethyl]-3-[carboxymethyl]pyrrol-2-yl)methyltransferase (hydrolysing) (EC 2.5.1.61, 4.3.1.8), encoded by CPter91_RS16470.
- Hydroxymethylbilane <-> H2O + UroporphyrinogenIII in the cytosol. Hydroxymethylbilane hydro-lyase(cyclizing) (EC 4.2.1.75), encoded by CPter91_RS16460 and CPter91_RS16465.
- 4 H+ + UroporphyrinogenIII <-> 4 CO2 + CoproporphyrinogenIII in the cytosol. Uroporphyrinogen-III carboxy-lyase (EC 4.1.1.37), encoded by CPter91_RS24985.
- 2 S-Adenosyl-L-methionine + CoproporphyrinogenIII <-> 2 CO2 + 2 L-Methionine + ProtoporphyrinogenIX + 2 5'-Deoxyadenosine in the cytosol. coproporphyrinogen-III:S-adenosyl-L-methionine oxidoreductase(decarboxylating) (EC 1.3.98.3, 1.3.99.22), encoded by CPter91_RS23265.
- O2 + 2 H+ + CoproporphyrinogenIII <-> 2 H2O + 2 CO2 + ProtoporphyrinogenIX in the cytosol. Coproporphyrinogen:oxygen oxidoreductase(decarboxylating) (EC 1.3.3.3), encoded by CPter91_RS05410.
- 3 O2 + 2 ProtoporphyrinogenIX -> 6 H2O + 2 Protoporphyrin in the cytosol. Protoporphyrinogen-IX:oxygen oxidoreductase (EC 1.3.3.4), no gene assigned.
- Protoporphyrin + Fe2+ <-> Heme + 2 H+ in the cytosol. protoheme ferro-lyase (protoporphyrin-forming) (EC 4.99.1.1), encoded by CPter91_RS22060.
- H2O + Heme + Farnesyldiphosphate <-> PPi + H+ + hemeO in the cytosol. protoheme IX farnesyltransferase (EC 2.5.1.-), encoded by CPter91_RS03030.
- 5-Aminolevulinate <-> L-Glutamate1-semialdehyde in the cytosol. (S)-4-Amino-5-oxopentanoate 4,5-aminomutase (EC 5.4.3.8), encoded by CPter91_RS04280.
- NADPH + H+ + L-Glutamyl-tRNA-Glu <-> NADP + L-Glutamate1-semialdehyde + tRNA-Glu in the cytosol. L-glutamate-semialdehyde: NADP+ oxidoreductase(L-glutamyl-tRNA(Glu)-forming) (EC 1.2.1.70), encoded by CPter91_RS22375.
- ATP + L-Glutamate + tRNA-Glu -> PPi + AMP + H+ + L-Glutamyl-tRNA-Glu in the cytosol. L-Glutamate:tRNA(Glu) ligase (AMP-forming) (EC 6.1.1.17, 6.1.1.24), encoded by CPter91_RS19815.
- O2 + 4 H+ + 4 Fe2+ <-> 2 H2O + 4 fe3 in the cytosol. Fe(II):oxygen oxidoreductase (EC 1.16.3.1), encoded by CPter91_RS03920.
- ATP + 1-Aminopropan-2-ol + Adenosylcobyric acid <-> ADP + Phosphate + H+ + Adenosyl cobinamide in the cytosol. adenosylcobyric acid:(R)-1-aminopropan-2-ol ligase (ADP-forming) (EC 6.3.1.10), encoded by CPter91_RS18040.
- ATP + Adenosyl cobinamide -> ADP + H+ + Adenosyl cobinamide phosphate in the cytosol. Adenosyl cobinamide kinase (EC 2.7.1.156), no gene assigned.
- ATP + H+ + Cobinamide -> Triphosphate + Adenosyl cobinamide in the cytosol. ATP:cobinamide Cobeta-adenosyltransferase (EC 2.5.1.17), no gene assigned.
- NAD + Precorrin 2 -> NADH + 2 H+ + Sirohydrochlorin in the cytosol. S-Adenosyl-L-methionine:uroporphyrin-III C-methyltransferase (EC 1.3.1.76), no gene assigned.
- Sirohydrochlorin + Fe2+ -> 2 H+ + Siroheme in the cytosol. S-Adenosyl-L-methionine:uroporphyrin-III C-methyltransferase (EC 4.99.1.4), no gene assigned.
- Nicotinate ribonucleotide + Dimethylbenzimidazole -> H+ + Niacin + alpha-Ribazole 5'-phosphate in the cytosol. Nicotinate-nucleotide:dimethylbenzimidazole phospho-D-ribosyltransferase (EC 2.4.2.21), no gene assigned.
- H2O + alpha-Ribazole 5'-phosphate -> Phosphate + alpha-Ribazole in the cytosol. alpha-ribazole 5-phosphate phosphatase (EC 3.1.3.73), no gene assigned.

Genes: CPter91_RS24985, CPter91_RS18040, CPter91_RS16470, CPter91_RS16460, CPter91_RS16465, CPter91_RS19815, CPter91_RS02380, CPter91_RS04280, CPter91_RS23265, CPter91_RS03030, CPter91_RS05410, CPter91_RS03920, CPter91_RS22375, CPter91_RS22060